gamma-hexachlorocyclohexane degradation in an organism or community that the file does not name
Subsystem of MGYG000313261.gff (ParkinsonLab/ChickenGIT_modeling), a genome-scale metabolic model of an organism or community that the file does not name. It holds 3 reactions and 1 gene.

reaction | equation | compartment | EC | gene rule | PMID
rxn02141_c0: 3-oxoadipate:NAD+ oxidoreductase | H+ + NADH + Maleylacetate → NAD + 3-Oxoadipate | cytosol | 1.3.1.32 | MGYG000313261_28_11378_9951 | -
rxn02142_c0: 3-oxoadipate:NADP+ oxidoreductase | H+ + NADPH + Maleylacetate → NADP + 3-Oxoadipate | cytosol | 1.3.1.32 | MGYG000313261_28_11378_9951 | -
rxn16086_c0: maleylacetate reductase | H+ + NADH + 5-Methylmaleylacetate → NAD + 2-Methyl-3-oxoadipate | cytosol | 1.3.1.32 | MGYG000313261_28_11378_9951 | -